Glycerophospholipid Metabolism in Escherichia coli str. K-12 substr. MG1655
Subsystem of ijo1366_netrxn_irreversible (dmccloskey/SBaaS), a genome-scale metabolic model of Escherichia coli str. K-12 substr. MG1655. It holds 3 reactions and 2 genes.

1. cardiolipin synthase (periplasmic, n-C16:0)
   2 Phosphatidylglycerol (dihexadecanoyl, n-C16:0) => cardiolipin (tetrahexadecanoyl, n-C16:0) + Glycerol  (periplasm)
   Genes: clsB or clsA

2. cardiolipin synthase (periplasmic, n-C16:1)
   2 Phosphatidylglycerol (dihexadec-9-enoyl, n-C16:1) => cardiolipin (tetrahexadec-9-enoyl, n-C16:1) + Glycerol  (periplasm)
   Genes: clsA or clsB

3. cardiolipin synthase (periplasmic, n-C18:1)
   2 Phosphatidylglycerol (dioctadec-11-enoyl, n-C18:1) => cardiolipin (tetraoctadec-11-enoyl, n-C18:1) + Glycerol  (periplasm)
   Genes: clsB or clsA

Genes: clsB, clsA